Folate metabolism in Homo sapiens
Subsystem of iPSC_DA (opencobra/cobratoolbox), a genome-scale metabolic model of Homo sapiens. It holds 10 reactions and 13 genes.

1. Methylenetetrahydrofolate Dehydrogenase (NAD), Mitochondrial (MTHFD2m), EC 1.5.1.15
   NAD+ + 5,10-Methylenetetrahydrofolate <-> NADH + 5,10-Methenyltetrahydrofolate  (mitochondrion)
   Genes: MTHFD2

2. Methenyltetrahydrifikate Cyclohydrolase, Mitochondrial (MTHFCm), EC 1.5.1.15, 3.5.4.9
   H2O + 5,10-Methenyltetrahydrofolate <-> 10-Formyltetrahydrofolate + H+  (mitochondrion)
   Genes: (MTHFD1L) or (MTHFD2)

3. Dihydrofolate:NAD+ Oxidoreductase (r0512), EC 1.5.1.3
   NAD+ + 7,8-Dihydrofolate <-> NADH + Folate  (cytosol)
   Genes: DHFR

4. 5-Formethyltetrahydrofolate Cyclo-Ligase (FTHFCL), EC 6.3.3.2
   ATP + 5-Formyltetrahydrofolate -> ADP + Orthophosphate + 5,10-Methenyltetrahydrofolate  (cytosol)
   Genes: MTHFS

5. Methenyltetrahydrofolate Cyclohydrolase (MTHFC), EC 1.5.1.15, 3.5.4.9
   H2O + 5,10-Methenyltetrahydrofolate <-> 10-Formyltetrahydrofolate + H+  (cytosol)
   Genes: (MTHFD1) or (MTHFD2P1) or (MTHFD2L)

6. Formyltetrahydrofolate Dehydrogenase (FTHFDH), EC 1.5.1.6
   10-Formyltetrahydrofolate + H2O + NADP+ -> H+ + NADPH + CO2 + 5,6,7,8-Tetrahydrofolate  (cytosol)
   Genes: (ALDH1L1) or (ALDH1L2)

7. Folylpolyglutamyl Synthetase (r1382)
   6 H2O + 6 ATP + 6 L-Glutamate + 5,6,7,8-Tetrahydrofolate -> 6 ADP + 6 Orthophosphate + Thf-Hexaglutamate  (cytosol)
   Genes: FPGS

8. Gamma-Glutamyl Hydrolase (r1383)
   Thf-Hexaglutamate -> 6 L-Glutamate + 5,6,7,8-Tetrahydrofolate  (cytosol)
   Genes: GGH

9. Formate-Tetrahydrofolate Ligase (FTHFL)
   ATP + Formate + 5,6,7,8-Tetrahydrofolate -> 10-Formyltetrahydrofolate + ADP + Orthophosphate  (cytosol)
   Genes: (MTHFD1) or (LOC286297)

10. 5-Methyltetrahydrofolate:NAD+ Oxidoreductase / Ec:1.5.1.20 (r0792)
   NAD+ + 5-Methyltetrahydrofolate <-> 2 H+ + NADH + 5,10-Methylenetetrahydrofolate  (cytosol)
   Genes: MTHFR

Genes: ALDH1L1, ALDH1L2, MTHFD1L, MTHFD2, DHFR, FPGS, GGH, MTHFS, MTHFD1, MTHFD2P1, MTHFD2L, MTHFR, LOC286297